Phenylalanine metabolism - Thermococcus sp. AM4
KEGG pathway tha00360
Organism: Thermococcus sp. AM4 (Prokaryotes > Archaea > Methanobacteriota > Thermococcus)
Derived from the reference map by orthology, which does not show that the pathway is active here.
Class: Metabolism > Amino acid metabolism

[Reactions]
  Phenylpyruvate <=> L-Phenylalanine. L-Phenylalanine + 2-Oxoglutarate <=> Phenylpyruvate + L-Glutamate (R00694, EC 2.6.1.1, 2.6.1.9). Catalysed by aspartate aminotransferase: TAM4_36; histidinol-phosphate aminotransferase: TAM4_1525, TAM4_983.
